A KEGG organism pathway
Organism: Roseibium porphyridii (Prokaryotes > Bacteria > Alphaproteobacteria > Roseibium) (part 1 of 3)
Genes are placed on KEGG's reference pathway by orthology. The organism may not use every step.

Reaction sequence 1:
Step 1: Pyruvate <=> (S)-2-Acetolactate. (S)-2-Acetolactate + CO2 <=> 2 Pyruvate (R00226, EC 2.2.1.6). Catalysed by acetolactate synthase I/II/III large subunit: K1718_07990, K1718_10345, K1718_11505, K1718_23310, K1718_25955; acetolactate synthase I/III small subunit: ilvN (K1718_10340).
Step 2: (S)-2-Acetolactate <=> 3-Hydroxy-3-methyl-2-oxobutanoic acid (R05071, EC 1.1.1.86). Catalysed by ketol-acid reductoisomerase: ilvC (K1718_10205).
Step 3: 3-Hydroxy-3-methyl-2-oxobutanoic acid <=> (R)-2,3-Dihydroxy-3-methylbutanoate. (R)-2,3-Dihydroxy-3-methylbutanoate + NADP+ <=> 3-Hydroxy-3-methyl-2-oxobutanoic acid + NADPH + H+ (R04440, EC 1.1.1.86). Catalysed by ketol-acid reductoisomerase: ilvC.
* Alternative to steps 2-3: (S)-2-Acetolactate => (R)-2,3-Dihydroxy-3-methylbutanoate. (R)-2,3-Dihydroxy-3-methylbutanoate + NADP+ <=> (S)-2-Acetolactate + NADPH + H+ (R04439, EC 1.1.1.86). Catalysed by ketol-acid reductoisomerase: ilvC.
Step 4: (R)-2,3-Dihydroxy-3-methylbutanoate <=> 3-Methyl-2-oxobutanoic acid. (R)-2,3-Dihydroxy-3-methylbutanoate <=> 3-Methyl-2-oxobutanoic acid + H2O (R04441, EC 4.2.1.9). Catalysed by dihydroxy-acid dehydratase: ilvD (K1718_17455), K1718_25950.
Step 5: 3-Methyl-2-oxobutanoic acid <=> L-Valine. L-Valine + 2-Oxoglutarate <=> 3-Methyl-2-oxobutanoic acid + L-Glutamate (R01214, EC 2.6.1.42). Catalysed by branched-chain amino acid aminotransferase: K1718_08725, K1718_12375.
Step 6: New starting compound: 2-Oxobutanoate <=> (S)-2-Aceto-2-hydroxybutanoate. Pyruvate + 2-Oxobutanoate <=> (S)-2-Aceto-2-hydroxybutanoate + CO2 (R08648, EC 2.2.1.6). Catalysed by acetolactate synthase I/II/III large subunit: K1718_07990, K1718_10345, K1718_11505, K1718_23310, K1718_25955; acetolactate synthase I/III small subunit: ilvN.
Step 7: (S)-2-Aceto-2-hydroxybutanoate <=> (R)-3-Hydroxy-3-methyl-2-oxopentanoate (R05069, EC 1.1.1.86). Catalysed by ketol-acid reductoisomerase: ilvC.
Step 8: (R)-3-Hydroxy-3-methyl-2-oxopentanoate <=> (R)-2,3-Dihydroxy-3-methylpentanoate. (R)-2,3-Dihydroxy-3-methylpentanoate + NADP+ <=> (R)-3-Hydroxy-3-methyl-2-oxopentanoate + NADPH + H+ (R05068, EC 1.1.1.86). Catalysed by ketol-acid reductoisomerase: ilvC.
Step 9: (R)-2,3-Dihydroxy-3-methylpentanoate <=> (S)-3-Methyl-2-oxopentanoic acid. (R)-2,3-Dihydroxy-3-methylpentanoate <=> (S)-3-Methyl-2-oxopentanoic acid + H2O (R05070, EC 4.2.1.9). Catalysed by dihydroxy-acid dehydratase: ilvD, K1718_25950.
Step 10: (S)-3-Methyl-2-oxopentanoic acid <=> L-Isoleucine. L-Isoleucine + 2-Oxoglutarate <=> (S)-3-Methyl-2-oxopentanoic acid + L-Glutamate (R02199, EC 2.6.1.42). Catalysed by branched-chain amino acid aminotransferase: K1718_08725, K1718_12375.

Reaction sequence 2:
Step 1: 5-Phospho-alpha-D-ribose 1-diphosphate <=> 1-(5-Phospho-D-ribosyl)-ATP. 1-(5-Phospho-D-ribosyl)-ATP + Diphosphate <=> ATP + 5-Phospho-alpha-D-ribose 1-diphosphate (R01071, EC 2.4.2.17). Catalysed by ATP phosphoribosyltransferase: hisG (K1718_23130); ATP phosphoribosyltransferase regulatory subunit: K1718_23125.
Step 2: 1-(5-Phospho-D-ribosyl)-ATP <=> Phosphoribosyl-AMP. 1-(5-Phospho-D-ribosyl)-ATP + H2O <=> Phosphoribosyl-AMP + Diphosphate (R04035, EC 3.6.1.31). Catalysed by phosphoribosyl-ATP pyrophosphohydrolase: K1718_01480.
Step 3: Phosphoribosyl-AMP <=> 5-(5-Phospho-D-ribosylaminoformimino)-1-(5-phosphoribosyl)-imidazole-4-carboxamide. Phosphoribosyl-AMP + H2O <=> 5-(5-Phospho-D-ribosylaminoformimino)-1-(5-phosphoribosyl)-imidazole-4-carboxamide (R04037, EC 3.5.4.19). Catalysed by phosphoribosyl-AMP cyclohydrolase: hisI (K1718_12985), hisI (K1718_14125).
Step 4: 5-(5-Phospho-D-ribosylaminoformimino)-1-(5-phosphoribosyl)-imidazole-4-carboxamide <=> N-(5'-Phospho-D-1'-ribulosylformimino)-5-amino-1-(5''-phospho-D-ribosyl)-4-imidazolecarboxamide (R04640, EC 5.3.1.16). Catalysed by phosphoribosylformimino-5-aminoimidazole carboxamide ribotide isomerase: hisA (K1718_01470).
Step 5: N-(5'-Phospho-D-1'-ribulosylformimino)-5-amino-1-(5''-phospho-D-ribosyl)-4-imidazolecarboxamide <=> D-erythro-1-(Imidazol-4-yl)glycerol 3-phosphate. N-(5'-Phospho-D-1'-ribulosylformimino)-5-amino-1-(5''-phospho-D-ribosyl)-4-imidazolecarboxamide + L-Glutamine <=> D-erythro-1-(Imidazol-4-yl)glycerol 3-phosphate + 1-(5'-Phosphoribosyl)-5-amino-4-imidazolecarboxamide + L-Glutamate (R04558, EC 4.3.2.10). Catalysed by imidazole glycerol-phosphate synthase subunit HisF: hisF (K1718_01475); imidazole glycerol-phosphate synthase subunit HisH: hisH (K1718_01460).
Step 6: D-erythro-1-(Imidazol-4-yl)glycerol 3-phosphate <=> 3-(Imidazol-4-yl)-2-oxopropyl phosphate. D-erythro-1-(Imidazol-4-yl)glycerol 3-phosphate <=> 3-(Imidazol-4-yl)-2-oxopropyl phosphate + H2O (R03457, EC 4.2.1.19). Catalysed by imidazoleglycerol-phosphate dehydratase: hisB (K1718_01450).
Step 7: 3-(Imidazol-4-yl)-2-oxopropyl phosphate <=> L-Histidinol phosphate. L-Histidinol phosphate + 2-Oxoglutarate <=> 3-(Imidazol-4-yl)-2-oxopropyl phosphate + L-Glutamate (R03243, EC 2.6.1.9). Catalysed by histidinol-phosphate aminotransferase: hisC (K1718_03075).
Step 8: L-Histidinol phosphate <=> L-Histidinol. L-Histidinol phosphate + H2O <=> L-Histidinol + Orthophosphate (R03013, EC 3.1.3.15). Catalysed by histidinol-phosphatase: hisN (K1718_04905).
Step 9: L-Histidinol <=> L-Histidinal. L-Histidinol + NAD+ <=> L-Histidinal + NADH + H+ (R03012, EC 1.1.1.23). Catalysed by histidinol dehydrogenase: hisD (K1718_20900).
Step 10: L-Histidinal <=> L-Histidine. L-Histidinal + H2O + NAD+ <=> L-Histidine + NADH + H+ (R01163, EC 1.1.1.23). Catalysed by histidinol dehydrogenase: hisD.

Reaction sequence 3:
Step 1: Phosphoenolpyruvate + D-Erythrose 4-phosphate <=> 2-Dehydro-3-deoxy-D-arabino-heptonate 7-phosphate. Phosphoenolpyruvate + D-Erythrose 4-phosphate + H2O <=> 2-Dehydro-3-deoxy-D-arabino-heptonate 7-phosphate + Orthophosphate (R01826, EC 2.5.1.54). Catalysed by 3-deoxy-7-phosphoheptulonate synthase: K1718_18230.
Step 2: 2-Dehydro-3-deoxy-D-arabino-heptonate 7-phosphate <=> 3-Dehydroquinate. 2-Dehydro-3-deoxy-D-arabino-heptonate 7-phosphate <=> 3-Dehydroquinate + Orthophosphate (R03083, EC 4.2.3.4). Catalysed by 3-dehydroquinate synthase: aroB (K1718_03440).
Step 3: 3-Dehydroquinate <=> 3-Dehydroshikimate. 3-Dehydroquinate <=> 3-Dehydroshikimate + H2O (R03084, EC 4.2.1.10). Catalysed by 3-dehydroquinate dehydratase II: aroQ (K1718_21280).
Step 4: 3-Dehydroshikimate <=> Shikimate. Shikimate + NADP+ <=> 3-Dehydroshikimate + NADPH + H+ (R02413, EC 1.1.1.25). Catalysed by shikimate dehydrogenase: K1718_02010.
Step 5: Shikimate <=> Shikimate 3-phosphate. ATP + Shikimate <=> ADP + Shikimate 3-phosphate (R02412, EC 2.7.1.71). Catalysed by shikimate kinase: K1718_03445.
Step 6: Shikimate 3-phosphate <=> 5-O-(1-Carboxyvinyl)-3-phosphoshikimate. Phosphoenolpyruvate + Shikimate 3-phosphate <=> Orthophosphate + 5-O-(1-Carboxyvinyl)-3-phosphoshikimate (R03460, EC 2.5.1.19). Catalysed by 3-phosphoshikimate 1-carboxyvinyltransferase: aroA (K1718_26355).
Step 7: 5-O-(1-Carboxyvinyl)-3-phosphoshikimate <=> Chorismate. 5-O-(1-Carboxyvinyl)-3-phosphoshikimate <=> Chorismate + Orthophosphate (R01714, EC 4.2.3.5). Catalysed by chorismate synthase: aroC (K1718_22130).

Reaction sequence 4:
Step 1: Chorismate <=> Anthranilate. Chorismate + Ammonia <=> Anthranilate + Pyruvate + H2O (R00985, EC 4.1.3.27). Catalysed by anthranilate synthase: K1718_17435. Alternatively: Chorismate + L-Glutamine <=> Anthranilate + Pyruvate + L-Glutamate (R00986, EC 4.1.3.27). Catalysed by anthranilate synthase: K1718_17435.
Step 2: Anthranilate <=> N-(5-Phospho-D-ribosyl)anthranilate. N-(5-Phospho-D-ribosyl)anthranilate + Diphosphate <=> Anthranilate + 5-Phospho-alpha-D-ribose 1-diphosphate (R01073, EC 2.4.2.18). Catalysed by anthranilate phosphoribosyltransferase: trpD (K1718_14685).
Step 3: N-(5-Phospho-D-ribosyl)anthranilate <=> 1-(2-Carboxyphenylamino)-1-deoxy-D-ribulose 5-phosphate (R03509, EC 5.3.1.24). Catalysed by phosphoribosylanthranilate isomerase: K1718_01380.
Step 4: 1-(2-Carboxyphenylamino)-1-deoxy-D-ribulose 5-phosphate <=> Indoleglycerol phosphate. 1-(2-Carboxyphenylamino)-1-deoxy-D-ribulose 5-phosphate <=> Indoleglycerol phosphate + CO2 + H2O (R03508, EC 4.1.1.48). Catalysed by indole-3-glycerol phosphate synthase: trpC (K1718_14680).
Step 5: Indoleglycerol phosphate <=> L-Tryptophan. L-Serine + Indoleglycerol phosphate <=> L-Tryptophan + D-Glyceraldehyde 3-phosphate + H2O (R02722, EC 4.2.1.20). Catalysed by tryptophan synthase alpha chain: trpA (K1718_01400); tryptophan synthase beta chain: trpB (K1718_01385).

Reaction sequence 5:
Step 1: L-Aspartate <=> 4-Phospho-L-aspartate. ATP + L-Aspartate <=> ADP + 4-Phospho-L-aspartate (R00480, EC 2.7.2.4). Catalysed by aspartate kinase: K1718_04290.
Step 2: 4-Phospho-L-aspartate <=> L-Aspartate 4-semialdehyde. L-Aspartate 4-semialdehyde + Orthophosphate + NADP+ <=> 4-Phospho-L-aspartate + NADPH + H+ (R02291, EC 1.2.1.11). Catalysed by aspartate-semialdehyde dehydrogenase: K1718_03930.
Step 3: L-Aspartate 4-semialdehyde <=> L-Homoserine. L-Homoserine + NAD+ <=> L-Aspartate 4-semialdehyde + NADH + H+ (R01773, EC 1.1.1.3). Catalysed by homoserine dehydrogenase: K1718_16865. Alternatively: L-Homoserine + NADP+ <=> L-Aspartate 4-semialdehyde + NADPH + H+ (R01775, EC 1.1.1.3). Catalysed by homoserine dehydrogenase: K1718_16865.
Step 4: L-Homoserine <=> O-Phospho-L-homoserine. ATP + L-Homoserine <=> ADP + O-Phospho-L-homoserine (R01771, EC 2.7.1.39). Catalysed by homoserine kinase type II: thrB (K1718_22695).
Step 5: O-Phospho-L-homoserine <=> L-Threonine. O-Phospho-L-homoserine + H2O <=> L-Threonine + Orthophosphate (R01466, EC 4.2.3.1). Catalysed by threonine synthase: thrC (K1718_22725).

Reaction sequence 6:
Step 1: 3-Methyl-2-oxobutanoic acid + Acetyl-CoA <=> alpha-Isopropylmalate. alpha-Isopropylmalate + CoA <=> Acetyl-CoA + 3-Methyl-2-oxobutanoic acid + H2O (R01213, EC 2.3.3.13). Catalysed by 2-isopropylmalate synthase: K1718_10105, cimA (K1718_18150).
Step 2: alpha-Isopropylmalate <=> (2R,3S)-3-Isopropylmalate. alpha-Isopropylmalate <=> 2-Isopropylmaleate + H2O (R03968, EC 4.2.1.33). Catalysed by 3-isopropylmalate/(R)-2-methylmalate dehydratase large subunit: leuC (K1718_02390), leuC (K1718_16180); 3-isopropylmalate/(R)-2-methylmalate dehydratase small subunit: leuD (K1718_02845), leuD (K1718_16185). Then: (2R,3S)-3-Isopropylmalate <=> 2-Isopropylmaleate + H2O (R04001, EC 4.2.1.33). Catalysed by 3-isopropylmalate/(R)-2-methylmalate dehydratase large subunit: leuC; 3-isopropylmalate/(R)-2-methylmalate dehydratase small subunit: leuD.
Step 3: (2R,3S)-3-Isopropylmalate => 4-Methyl-2-oxopentanoate. (2R,3S)-3-Isopropylmalate + NAD+ <=> (2S)-2-Isopropyl-3-oxosuccinate + NADH + H+ (R04426, EC 1.1.1.85). Catalysed by 3-isopropylmalate dehydrogenase: leuB (K1718_03980), K1718_07305, K1718_20770. Then: 4-Methyl-2-oxopentanoate + CO2 <=> (2S)-2-Isopropyl-3-oxosuccinate (R01652). Non-enzymatic.

Reaction sequence 7:
Step 1: D-Glucose 1-phosphate <=> dTDP-glucose. dTTP + D-Glucose 1-phosphate <=> Diphosphate + dTDP-glucose (R02328, EC 2.7.7.24). Catalysed by glucose-1-phosphate thymidylyltransferase: rfbA (K1718_07440).
Step 2: dTDP-glucose <=> dTDP-4-oxo-6-deoxy-D-glucose. dTDP-glucose <=> dTDP-4-oxo-6-deoxy-D-glucose + H2O (R06513, EC 4.2.1.46). Catalysed by dTDP-glucose 4,6-dehydratase: rfbB (K1718_07450), K1718_08900, K1718_25065.
Step 3: dTDP-4-oxo-6-deoxy-D-glucose <=> dTDP-4-dehydro-beta-L-rhamnose (R06514, EC 5.1.3.13). Catalysed by dTDP-4-dehydrorhamnose 3,5-epimerase: rfbC (K1718_00850), rfbC (K1718_07455).
Step 4: dTDP-4-dehydro-beta-L-rhamnose <=> dTDP-L-rhamnose. dTDP-L-rhamnose + NADP+ <=> dTDP-4-dehydro-beta-L-rhamnose + NADPH + H+ (R02777, EC 1.1.1.133). Catalysed by dTDP-4-dehydrorhamnose reductase: rfbD (K1718_07445).

Reaction sequence 8:
Step 1: L-Serine <=> O-Acetyl-L-serine. L-Serine + Acetyl-CoA <=> O-Acetyl-L-serine + CoA (R00586, EC 2.3.1.30). Catalysed by serine O-acetyltransferase: cysE (K1718_12930).
Step 2: O-Acetyl-L-serine + Hydrogen sulfide <=> L-Cysteine. O-Acetyl-L-serine + Hydrogen sulfide <=> L-Cysteine + Acetate (R00897, EC 2.5.1.47). Catalysed by cysteine synthase: cysK (K1718_01690), K1718_16370.

Reaction sequence 9 (genes listed for only part of it):
Step 1: L-Glutamate <=> L-Glutamyl-tRNA(Glu). tRNA(Glu) + L-Glutamate + ATP <=> L-Glutamyl-tRNA(Glu) + Diphosphate + AMP (R05578, EC 6.1.1.17). Catalysed by glutamyl-tRNA synthetase: gltX (K1718_14590), gltX (K1718_18205).
Step 2: L-Glutamyl-tRNA(Glu) <=> (S)-4-Amino-5-oxopentanoate. Reaction R04109. No gene is listed for this step.
Step 3: (S)-4-Amino-5-oxopentanoate <=> 5-Aminolevulinate. 5-Aminolevulinate <=> (S)-4-Amino-5-oxopentanoate (R02272, EC 5.4.3.8). Catalysed by glutamate-1-semialdehyde 2,1-aminomutase: K1718_06490.
Step 4: 5-Aminolevulinate <=> Porphobilinogen. 2 5-Aminolevulinate <=> Porphobilinogen + 2 H2O (R00036, EC 4.2.1.24). Catalysed by porphobilinogen synthase: hemB (K1718_18805).
Step 5: Porphobilinogen <=> Hydroxymethylbilane. 4 Porphobilinogen + H2O <=> Hydroxymethylbilane + 4 Ammonia (R00084, EC 2.5.1.61). Catalysed by hydroxymethylbilane synthase: hemC (K1718_04035).
Step 6: Hydroxymethylbilane <=> Uroporphyrinogen III. Hydroxymethylbilane <=> Uroporphyrinogen III + H2O (R03165, EC 4.2.1.75). Catalysed by uroporphyrinogen-III synthase: K1718_04040.
Step 7: Uroporphyrinogen III <=> Coproporphyrinogen III. Uroporphyrinogen III <=> Coproporphyrinogen III + 4 CO2 (R03197, EC 4.1.1.37). Catalysed by uroporphyrinogen decarboxylase: hemE (K1718_02025).
Step 8: Coproporphyrinogen III <=> Protoporphyrinogen IX. Coproporphyrinogen III + Oxygen <=> Protoporphyrinogen IX + 2 CO2 + 2 H2O (R03220, EC 1.3.3.3). Catalysed by coproporphyrinogen III oxidase: hemF (K1718_08440). Alternatively: Coproporphyrinogen III + 2 S-Adenosyl-L-methionine <=> Protoporphyrinogen IX + 2 CO2 + 2 L-Methionine + 2 5'-Deoxyadenosine (R06895, EC 1.3.98.3). Catalysed by oxygen-independent coproporphyrinogen III oxidase: hemN (K1718_21385).
Step 9: Protoporphyrinogen IX => Protoporphyrin. Protoporphyrinogen IX + 3 Acceptor <=> Protoporphyrin + 3 Reduced acceptor (R12605, EC 1.3.99.-). Catalysed by protoporphyrinogen IX oxidase: hemJ (K1718_02030).
Step 10: Protoporphyrin <=> Heme. Protoporphyrin + Fe2+ <=> Heme + 2 H+ (R00310, EC 4.98.1.1). Catalysed by protoporphyrin/coproporphyrin ferrochelatase: hemH (K1718_04810).

Reaction sequence 10 (genes listed for only part of it):
Step 1: GTP <=> 2,5-Diamino-6-(5-phospho-D-ribosylamino)pyrimidin-4(3H)-one. GTP + 4 H2O <=> Formate + 2,5-Diamino-6-(5-phospho-D-ribosylamino)pyrimidin-4(3H)-one + 2 Orthophosphate (R00425, EC 3.5.4.25). Catalysed by 3,4-dihydroxy 2-butanone 4-phosphate synthase / GTP cyclohydrolase II: ribB (K1718_22090).
Step 2: 2,5-Diamino-6-(5-phospho-D-ribosylamino)pyrimidin-4(3H)-one <=> 5-Amino-6-(5'-phosphoribosylamino)uracil. 2,5-Diamino-6-(5-phospho-D-ribosylamino)pyrimidin-4(3H)-one + H2O <=> 5-Amino-6-(5'-phosphoribosylamino)uracil + Ammonia (R03459, EC 3.5.4.26). Catalysed by diaminohydroxyphosphoribosylaminopyrimidine deaminase / 5-amino-6-(5-phosphoribosylamino)uracil reductase: ribD (K1718_18755).
Step 3: 5-Amino-6-(5'-phosphoribosylamino)uracil <=> 5-Amino-6-(5'-phospho-D-ribitylamino)uracil. 5-Amino-6-(5'-phospho-D-ribitylamino)uracil + NADP+ <=> 5-Amino-6-(5'-phosphoribosylamino)uracil + NADPH + H+ (R03458, EC 1.1.1.193). Catalysed by diaminohydroxyphosphoribosylaminopyrimidine deaminase / 5-amino-6-(5-phosphoribosylamino)uracil reductase: ribD.
Step 4: 5-Amino-6-(5'-phospho-D-ribitylamino)uracil <=> 5-Amino-6-(1-D-ribitylamino)uracil. Reaction R07280. No gene is listed for this step.
Step 5: New starting compound: D-Ribulose 5-phosphate <=> L-3,4-Dihydroxybutan-2-one 4-phosphate. D-Ribulose 5-phosphate <=> L-3,4-Dihydroxybutan-2-one 4-phosphate + Formate (R07281, EC 4.1.99.12). Catalysed by 3,4-dihydroxy 2-butanone 4-phosphate synthase / GTP cyclohydrolase II: ribB.
Step 6: 5-Amino-6-(1-D-ribitylamino)uracil + L-3,4-Dihydroxybutan-2-one 4-phosphate <=> 6,7-Dimethyl-8-(D-ribityl)lumazine. 5-Amino-6-(1-D-ribitylamino)uracil + L-3,4-Dihydroxybutan-2-one 4-phosphate <=> 6,7-Dimethyl-8-(D-ribityl)lumazine + 2 H2O + Orthophosphate (R04457, EC 2.5.1.78). Catalysed by 6,7-dimethyl-8-ribityllumazine synthase: K1718_07930, ribH (K1718_18745).
Step 7: 6,7-Dimethyl-8-(D-ribityl)lumazine <=> Riboflavin. 2 6,7-Dimethyl-8-(D-ribityl)lumazine <=> Riboflavin + 5-Amino-6-(1-D-ribitylamino)uracil (R00066, EC 2.5.1.9). Catalysed by riboflavin synthase: K1718_18750.
Step 8: Riboflavin <=> FMN. ATP + Riboflavin <=> ADP + FMN (R00549, EC 2.7.1.26). Catalysed by riboflavin kinase / FMN adenylyltransferase: K1718_22940.
Step 9: FMN <=> FAD. ATP + FMN <=> Diphosphate + FAD (R00161, EC 2.7.7.2). Catalysed by riboflavin kinase / FMN adenylyltransferase: K1718_22940.

Reaction sequence 11 (genes listed for only part of it):
Step 1: D-Glyceraldehyde 3-phosphate + Pyruvate <=> 1-Deoxy-D-xylulose 5-phosphate. Pyruvate + D-Glyceraldehyde 3-phosphate <=> 1-Deoxy-D-xylulose 5-phosphate + CO2 (R05636, EC 2.2.1.7). Catalysed by 1-deoxy-D-xylulose-5-phosphate synthase: dxs (K1718_22045).
Step 2: 1-Deoxy-D-xylulose 5-phosphate <=> 2-C-Methyl-D-erythritol 4-phosphate. 2-C-Methyl-D-erythritol 4-phosphate + NADP+ <=> 1-Deoxy-D-xylulose 5-phosphate + NADPH + H+ (R05688, EC 1.1.1.267). Catalysed by 1-deoxy-D-xylulose-5-phosphate reductoisomerase: dxr (K1718_14540).
Step 3: 2-C-Methyl-D-erythritol 4-phosphate <=> 4-(Cytidine 5'-diphospho)-2-C-methyl-D-erythritol. 2-C-Methyl-D-erythritol 4-phosphate + CTP <=> 4-(Cytidine 5'-diphospho)-2-C-methyl-D-erythritol + Diphosphate (R05633, EC 2.7.7.60). Catalysed by 2-C-methyl-D-erythritol 4-phosphate cytidylyltransferase / 2-C-methyl-D-erythritol 2,4-cyclodiphosphate synthase: K1718_14865.
Step 4: 4-(Cytidine 5'-diphospho)-2-C-methyl-D-erythritol <=> 2-Phospho-4-(cytidine 5'-diphospho)-2-C-methyl-D-erythritol. 4-(Cytidine 5'-diphospho)-2-C-methyl-D-erythritol + ATP <=> 2-Phospho-4-(cytidine 5'-diphospho)-2-C-methyl-D-erythritol + ADP (R05634, EC 2.7.1.148). Catalysed by 4-diphosphocytidyl-2-C-methyl-D-erythritol kinase: K1718_12730.
Step 5: 2-Phospho-4-(cytidine 5'-diphospho)-2-C-methyl-D-erythritol <=> 2-C-Methyl-D-erythritol 2,4-cyclodiphosphate. 2-Phospho-4-(cytidine 5'-diphospho)-2-C-methyl-D-erythritol <=> 2-C-Methyl-D-erythritol 2,4-cyclodiphosphate + CMP (R05637, EC 4.6.1.12). Catalysed by 2-C-methyl-D-erythritol 4-phosphate cytidylyltransferase / 2-C-methyl-D-erythritol 2,4-cyclodiphosphate synthase: K1718_14865.
Step 6: 2-C-Methyl-D-erythritol 2,4-cyclodiphosphate <=> 1-Hydroxy-2-methyl-2-butenyl 4-diphosphate. 2-C-Methyl-D-erythritol 2,4-cyclodiphosphate + 2 Reduced ferredoxin <=> 1-Hydroxy-2-methyl-2-butenyl 4-diphosphate + H2O + 2 Oxidized ferredoxin (R08689, EC 1.17.7.1). Catalysed by (E)-4-hydroxy-3-methylbut-2-enyl-diphosphate synthase: ispG (K1718_03600). Alternatively: 1-Hydroxy-2-methyl-2-butenyl 4-diphosphate + H2O + Oxidized flavodoxin <=> 2-C-Methyl-D-erythritol 2,4-cyclodiphosphate + Reduced flavodoxin (R10859, EC 1.17.7.3). Catalysed by (E)-4-hydroxy-3-methylbut-2-enyl-diphosphate synthase: ispG.
Step 7: 1-Hydroxy-2-methyl-2-butenyl 4-diphosphate <=> Isopentenyl diphosphate. 1-Hydroxy-2-methyl-2-butenyl 4-diphosphate + 2 Reduced ferredoxin + 2 H+ <=> Isopentenyl diphosphate + 2 Oxidized ferredoxin + H2O (R05884, EC 1.17.7.4). Catalysed by 4-hydroxy-3-methylbut-2-en-1-yl diphosphate reductase: ispH (K1718_22690).
Step 8: Isopentenyl diphosphate <=> Dimethylallyl diphosphate. Reaction R01123. No gene is listed for this step.

Reaction sequence 12 (genes listed for only part of it):
Step 1: L-Aspartate <=> 4-Phospho-L-aspartate. Reaction R00480 (K1718_04290), as in step 1 of reaction sequence 5.
Step 2: 4-Phospho-L-aspartate <=> L-Aspartate 4-semialdehyde. Reaction R02291 (K1718_03930), as in step 2 of reaction sequence 5.
Step 3: L-Aspartate 4-semialdehyde <=> (2S,4S)-4-Hydroxy-2,3,4,5-tetrahydrodipicolinate. L-Aspartate 4-semialdehyde + Pyruvate <=> (2S,4S)-4-Hydroxy-2,3,4,5-tetrahydrodipicolinate + H2O (R10147, EC 4.3.3.7). Catalysed by 4-hydroxy-tetrahydrodipicolinate synthase: dapA (K1718_18945), dapA (K1718_19115), K1718_24125.
Step 4: (2S,4S)-4-Hydroxy-2,3,4,5-tetrahydrodipicolinate <=> 2,3,4,5-Tetrahydrodipicolinate. 2,3,4,5-Tetrahydrodipicolinate + NAD+ + H2O <=> (2S,4S)-4-Hydroxy-2,3,4,5-tetrahydrodipicolinate + NADH + H+ (R04198, EC 1.17.1.8). Catalysed by 4-hydroxy-tetrahydrodipicolinate reductase: dapB (K1718_26895). Alternatively: 2,3,4,5-Tetrahydrodipicolinate + NADP+ + H2O <=> (2S,4S)-4-Hydroxy-2,3,4,5-tetrahydrodipicolinate + NADPH + H+ (R04199, EC 1.17.1.8). Catalysed by 4-hydroxy-tetrahydrodipicolinate reductase: dapB.
Step 5: 2,3,4,5-Tetrahydrodipicolinate <=> LL-2,6-Diaminoheptanedioate. Reaction R07613. No gene is listed for this step.
Step 6: LL-2,6-Diaminoheptanedioate <=> meso-2,6-Diaminoheptanedioate (R02735, EC 5.1.1.7). Catalysed by diaminopimelate epimerase: dapF (K1718_03155).
Step 7: meso-2,6-Diaminoheptanedioate <=> L-Lysine. meso-2,6-Diaminoheptanedioate <=> L-Lysine + CO2 (R00451, EC 4.1.1.20). Catalysed by diaminopimelate decarboxylase: lysA (K1718_02590).

Reaction sequence 13 (genes listed for only part of it):
Step 1: L-Glutamyl-tRNA(Glu) <=> (S)-4-Amino-5-oxopentanoate. Reaction R04109. No gene is listed for this step.
Step 2: (S)-4-Amino-5-oxopentanoate <=> 5-Aminolevulinate. Reaction R02272 (K1718_06490), as in step 3 of reaction sequence 9.
Step 3: 5-Aminolevulinate <=> Porphobilinogen. Reaction R00036 (hemB), as in step 4 of reaction sequence 9.
Step 4: Porphobilinogen <=> Hydroxymethylbilane. Reaction R00084 (hemC), as in step 5 of reaction sequence 9.
Step 5: Hydroxymethylbilane <=> Uroporphyrinogen III. Reaction R03165 (K1718_04040), as in step 6 of reaction sequence 9.
Step 6: Uroporphyrinogen III <=> Precorrin 2. 2 S-Adenosyl-L-methionine + Uroporphyrinogen III <=> 2 S-Adenosyl-L-homocysteine + Precorrin 2 (R03194, EC 2.1.1.107). Catalysed by uroporphyrin-III C-methyltransferase / precorrin-2 dehydrogenase / sirohydrochlorin ferrochelatase: cysG (K1718_23510), cysG (K1718_27310); uroporphyrin-III C-methyltransferase: cobA (K1718_25005), cobA (K1718_25775).
Step 7: Precorrin 2 <=> Sirohydrochlorin. Precorrin 2 + NAD+ <=> Sirohydrochlorin + NADH + H+ (R03947, EC 1.3.1.76). Catalysed by uroporphyrin-III C-methyltransferase / precorrin-2 dehydrogenase / sirohydrochlorin ferrochelatase: cysG.
Step 8: Sirohydrochlorin <=> Siroheme. Siroheme + 2 H+ <=> Fe2+ + Sirohydrochlorin (R02864, EC 4.99.1.4). Catalysed by uroporphyrin-III C-methyltransferase / precorrin-2 dehydrogenase / sirohydrochlorin ferrochelatase: cysG.

Reaction sequence 14 (genes listed for only part of it):
Step 1: Chorismate <=> 4-Hydroxybenzoate. Reaction R01302. No gene is listed for this step.
Step 2: 4-Hydroxybenzoate + all-trans-Polyprenyl diphosphate <=> 4-Hydroxy-3-polyprenylbenzoate. all-trans-Polyprenyl diphosphate + 4-Hydroxybenzoate <=> 4-Hydroxy-3-polyprenylbenzoate + Diphosphate (R05000, EC 2.5.1.39). Catalysed by 4-hydroxybenzoate polyprenyltransferase: ubiA (K1718_22855).
Step 3: 4-Hydroxy-3-polyprenylbenzoate <=> 2-Polyprenylphenol. 2-Polyprenylphenol + CO2 <=> 4-Hydroxy-3-polyprenylbenzoate (R04985, EC 4.1.1.98). Catalysed by 4-hydroxy-3-polyprenylbenzoate decarboxylase: K1718_25655.
Step 4: 2-Polyprenylphenol <=> 2-Polyprenyl-6-hydroxyphenol. 2-Polyprenylphenol + Prephenate + Acceptor <=> 2-Polyprenyl-6-hydroxyphenol + Phenylpyruvate + CO2 + Reduced acceptor (R13439, EC 1.97.1.15). Catalysed by 2-(all-trans-polyprenyl)phenol 6-hydroxylase (prephenate) UbiU: K1718_25665; 2-(all-trans-polyprenyl)phenol 6-hydroxylase (prephenate) UbiV: K1718_25670.
Step 5: 2-Polyprenyl-6-hydroxyphenol <=> 2-Polyprenyl-6-methoxyphenol. 2-Polyprenyl-6-hydroxyphenol + S-Adenosyl-L-methionine <=> 2-Polyprenyl-6-methoxyphenol + S-Adenosyl-L-homocysteine (R08769, EC 2.1.1.222). Catalysed by 2-polyprenyl-6-hydroxyphenyl methylase / 3-demethylubiquinone-9 3-methyltransferase: ubiG (K1718_04285).
Step 6: 2-Polyprenyl-6-methoxyphenol <=> 2-Methoxy-6-all-trans-polyprenyl-1,4-benzoquinol. 2-Polyprenyl-6-methoxyphenol + Prephenate + Acceptor <=> 2-Methoxy-6-all-trans-polyprenyl-1,4-benzoquinol + Phenylpyruvate + CO2 + Reduced acceptor (R13440, EC 1.97.1.15). Catalysed by 2-(all-trans-polyprenyl)phenol 6-hydroxylase (prephenate) UbiU: K1718_25665; 2-(all-trans-polyprenyl)phenol 6-hydroxylase (prephenate) UbiV: K1718_25670.
Step 7: 2-Methoxy-6-all-trans-polyprenyl-1,4-benzoquinol <=> 5-Methoxy-2-methyl-3-(all-trans-polyprenyl)benzene-1,4-diol. S-Adenosyl-L-methionine + 2-Methoxy-6-all-trans-polyprenyl-1,4-benzoquinol <=> S-Adenosyl-L-homocysteine + 5-Methoxy-2-methyl-3-(all-trans-polyprenyl)benzene-1,4-diol (R09737, EC 2.1.1.201). Catalysed by demethylmenaquinone methyltransferase / 2-methoxy-6-polyprenyl-1,4-benzoquinol methylase: ubiE (K1718_27105).
Step 8: 5-Methoxy-2-methyl-3-(all-trans-polyprenyl)benzene-1,4-diol <=> 3-Demethylubiquinol. 5-Methoxy-2-methyl-3-(all-trans-polyprenyl)benzene-1,4-diol + Prephenate + Acceptor <=> 3-Demethylubiquinol + Phenylpyruvate + CO2 + Reduced acceptor (R13441, EC 1.97.1.15). Catalysed by 2-(all-trans-polyprenyl)phenol 6-hydroxylase (prephenate) UbiU: K1718_25665; 2-(all-trans-polyprenyl)phenol 6-hydroxylase (prephenate) UbiV: K1718_25670.
Step 9: 3-Demethylubiquinol <=> Ubiquinol. S-Adenosyl-L-methionine + 3-Demethylubiquinol <=> S-Adenosyl-L-homocysteine + Ubiquinol (R12657, EC 2.1.1.64). Catalysed by 2-polyprenyl-6-hydroxyphenyl methylase / 3-demethylubiquinone-9 3-methyltransferase: ubiG.

Reaction sequence 15 (genes listed for only part of it):
Step 1: Acetyl-CoA + Oxaloacetate <=> Citrate. Citrate + CoA <=> Acetyl-CoA + H2O + Oxaloacetate (R00351, EC 2.3.3.1). Catalysed by citrate synthase: K1718_01610, K1718_01615, K1718_09385, gltA (K1718_14585).
Step 2: Citrate <=> cis-Aconitate. Citrate <=> cis-Aconitate + H2O (R01325, EC 4.2.1.3). Catalysed by aconitate hydratase: acnA (K1718_03660), acnA (K1718_09335); aconitate hydratase 2 / 2-methylisocitrate dehydratase: K1718_03665.
Step 3: cis-Aconitate <=> Isocitrate. Isocitrate <=> cis-Aconitate + H2O (R01900, EC 4.2.1.3). Catalysed by aconitate hydratase: acnA; aconitate hydratase 2 / 2-methylisocitrate dehydratase: K1718_03665.
Step 4: Isocitrate <=> Glyoxylate. Reaction R00479. No gene is listed for this step.
Step 5: Acetyl-CoA + Glyoxylate <=> (S)-Malate. (S)-Malate + CoA <=> Acetyl-CoA + H2O + Glyoxylate (R00472, EC 2.3.3.9). Catalysed by malate synthase: K1718_21985.
Step 6: (S)-Malate <=> Oxaloacetate. (S)-Malate + NAD+ <=> Oxaloacetate + NADH + H+ (R00342, EC 1.1.1.37). Catalysed by malate dehydrogenase: mdh (K1718_26650).

Reaction sequence 16:
Step 1: Ammonia <=> L-Glutamine. ATP + L-Glutamate + Ammonia <=> ADP + Orthophosphate + L-Glutamine (R00253, EC 6.3.1.2). Catalysed by glutamine synthetase: K1718_06215, glnA (K1718_14285), K1718_23440, K1718_23450.

This pathway is Biosynthesis of secondary metabolites - Roseibium porphyridii.
KEGG pathway rpop01110
Class: Pathway map
